# Ribosome - Staphylococcus aureus subsp. aureus Z172 (MRSA/VISA)
KEGG pathway sauz03010
Organism: Staphylococcus aureus subsp. aureus Z172 (MRSA/VISA) (Prokaryotes > Bacteria > Bacilli > Staphylococcus)
The steps and any description are KEGG's general ones. This genome's genes are matched to them by orthology.
Class: Genetic Information Processing > Translation

## Genes
SAZ172_r01: 16S ribosomal RNA [K01977]
SAZ172_r05: 16S ribosomal RNA [K01977]
SAZ172_r10: 16S ribosomal RNA [K01977]
SAZ172_r13: 16S ribosomal RNA [K01977]
SAZ172_r16: 16S ribosomal RNA [K01977]
SAZ172_r02: 23S ribosomal RNA [K01980]
SAZ172_r06: 23S ribosomal RNA [K01980]
SAZ172_r09: 23S ribosomal RNA [K01980]
SAZ172_r12: 23S ribosomal RNA [K01980]
SAZ172_r15: 23S ribosomal RNA [K01980]
SAZ172_r03: 5S ribosomal RNA [K01985]
SAZ172_r04: 5S ribosomal RNA [K01985]
SAZ172_r07: 5S ribosomal RNA [K01985]
SAZ172_r08: 5S ribosomal RNA [K01985]
SAZ172_r11: 5S ribosomal RNA [K01985]
SAZ172_r14: 5S ribosomal RNA [K01985]
SAZ172_1487: SSU ribosomal protein S1p [K02945]
rpsB (SAZ172_1260): SSU ribosomal protein S2p (SAe) [K02967]
rpsC (SAZ172_2343): SSU ribosomal protein S3p (S3e) [K02982]
rpsD (SAZ172_1733): SSU ribosomal protein S4p (S9e) [K02986]
rpsE (SAZ172_2332): SSU ribosomal protein S5p (S2e) [K02988]
rpsF (SAZ172_0367): SSU ribosomal protein S6p [K02990]
rpsG (SAZ172_0548): SSU ribosomal protein S7p (S5e) [K02992]
rpsH (SAZ172_2335): SSU ribosomal protein S8p (S15Ae) [K02994]
rpsI (SAZ172_2316): SSU ribosomal protein S9p (S16e) [K02996]
rpsJ (SAZ172_2350): SSU ribosomal protein S10p (S20e) [K02946]
rpsK (SAZ172_2324): SSU ribosomal protein S11p (S14e) [K02948]
rpsL (SAZ172_0547): SSU ribosomal protein S12p (S23e) [K02950]
rpsM (SAZ172_2325): SSU ribosomal protein S13p (S18e) [K02952]
SAZ172_1349: SSU ribosomal protein S14p (S29e), zinc-independent [K02954]
rpsN (SAZ172_2336): SSU ribosomal protein S14p (S29e), zinc-dependent [K02954]
rpsO (SAZ172_1277): SSU ribosomal protein S15p (S13e) [K02956]
rpsP (SAZ172_1242): SSU ribosomal protein S16p [K02959]
rpsQ (SAZ172_2340): SSU ribosomal protein S17p (S11e) [K02961]
rpsR (SAZ172_0369): SSU ribosomal protein S18p, zinc-independent [K02963]
rpsS (SAZ172_2345): SSU ribosomal protein S19p (S15e) [K02965]
rpsT (SAZ172_1598): SSU ribosomal protein S20p [K02968]
rpsU (SAZ172_1588): SSU ribosomal protein S21p [K02970]
rplA (SAZ172_0540): LSU ribosomal protein L1p (L10Ae) [K02863]
rplB (SAZ172_2346): LSU ribosomal protein L2p (L8e) [K02886]
rplC (SAZ172_2349): LSU ribosomal protein L3p (L3e) [K02906]
rplD (SAZ172_2348): LSU ribosomal protein L4p (L1e) [K02926]
rplE (SAZ172_2337): LSU ribosomal protein L5p (L11e) [K02931]
rplF (SAZ172_2334): LSU ribosomal protein L6p (L9e) [K02933]
SAZ172_0546: Firmicutes ribosomal L7Ae family protein [K07590]
rplI (SAZ172_0015): LSU ribosomal protein L9p [K02939]
rplJ (SAZ172_0541): LSU ribosomal protein L10p (P0) [K02864]
rplK (SAZ172_0539): LSU ribosomal protein L11p (L12e) [K02867]
rplL (SAZ172_0542): LSU ribosomal protein L7/L12 (P1/P2) [K02935]
rplM (SAZ172_2317): LSU ribosomal protein L13p (L13Ae) [K02871]
rplN (SAZ172_2339): LSU ribosomal protein L14p (L23e) [K02874]
rplO (SAZ172_2330): LSU ribosomal protein L15p (L27Ae) [K02876]
rplP (SAZ172_2342): LSU ribosomal protein L16p (L10e) [K02878]
rplQ (SAZ172_2322): LSU ribosomal protein L17p [K02879]
rplR (SAZ172_2333): LSU ribosomal protein L18p (L5e) [K02881]
rplS (SAZ172_1245): LSU ribosomal protein L19p [K02884]
rplT (SAZ172_1690): LSU ribosomal protein L20p [K02887]
rplU (SAZ172_1659): LSU ribosomal protein L21p [K02888]
rplV (SAZ172_2344): LSU ribosomal protein L22p (L17e) [K02890]
rplW (SAZ172_2347): LSU ribosomal protein L23p (L23Ae) [K02892]
rplX (SAZ172_2338): LSU ribosomal protein L24p (L26e) [K02895]
rplY (SAZ172_0503): LSU ribosomal protein L25p [K02897]
rpmA (SAZ172_1657): LSU ribosomal protein L27p [K02899]
rpmB (SAZ172_1228): LSU ribosomal protein L28p [K02902]
rpmC (SAZ172_2341): LSU ribosomal protein L29p (L35e) [K02904]
rpmD (SAZ172_2331): LSU ribosomal protein L30p (L7e) [K02907]
rpmE (SAZ172_2224): LSU ribosomal protein L31p, zinc-independent [K02909]
SAZ172_1066: LSU ribosomal protein L32p [K02911]
rpmG2 (SAZ172_1348): LSU ribosomal protein L33p, zinc-dependent [K02913]
rpmG1 (SAZ172_1564): LSU ribosomal protein L33p, zinc-dependent [K02913]
rmpH (SAZ172_2836): LSU ribosomal protein L34p [K02914]
rpmI (SAZ172_1691): LSU ribosomal protein L35p [K02916]
rpmJ (SAZ172_2326): LSU ribosomal protein L36p [K02919]
